mouse brain-specific GEM (BaloniLab/iMiceBrain): Steroid metabolism
Organism: Mus musculus
47 reactions and 34 genes.

1. HMR 1927
   H+ + NADPH + Cholesterol + Oxygen => H2O + NADP+ + Cholest-5-En-3Beta,22R-Diol  (mitochondrion)
   Genes: Coq6 or Cyp2e1 or Cyp4v3

2. 22Beta-Hydroxycholesterol:Oxygen Oxidoreductase (Side-Chain-Cleaving)
   H+ + NADPH + Oxygen + Cholest-5-En-3Beta,22R-Diol => H2O + NADP+ + Cholest-5-En-3Beta,20R,22R-Triol  (mitochondrion)
   Genes: Cyp11a1

3. 20Alpha, 22Beta-Dihydroxycholesterol, Ferredoxin:Oxygen Oxidoreductase (Side-Chain-Cleaving)
   H+ + NADPH + Oxygen + Cholest-5-En-3Beta,20R,22R-Triol => 2 H2O + NADP+ + Pregnenolone + 4-Methylpentanal  (mitochondrion)
   Genes: Cyp11a1

4. 3Alpha, 7Alpha, 12Alpha-Trihydroxy-5Beta-Cholest-24-Enoyl Coenzyme A Hydratase
   H2O + 3Alpha,7Alpha,12Alpha-Trihydroxy-5Beta-Cholest-24-Enoyl Coenzyme A => (24R,25R)-3Alpha,7Alpha,12Alpha,24-Tetrahydroxy-5Beta-Cholestan-26-Oyl Coenzyme A  (mitochondrion)
   Genes: Hsd17b4

5. 3-Hydroxyacyl Coenzyme A Dehydrogenase
   NAD+ + (24R,25R)-3Alpha,7Alpha,12Alpha,24-Tetrahydroxy-5Beta-Cholestan-26-Oyl Coenzyme A <=> H+ + NADH + 3A,7A,12A-Trihydroxy-5B-24-Oxocholestanoyl Coenzyme A  (mitochondrion)
   Genes: Hsd17b10 or Hadha or Hadh

6. 11-beta-hydroxysteroid dehydrogenase type 1, EC 1.1.1.146
   H+ + NADPH + Cortisone <=> NADP+ + Cortisol  (endoplasmic Reticulum)
   Genes: Hsd11b1

7. 11-beta-hydroxysteroid dehydrogenase type 2, EC 1.1.1.146
   H+ + NADH + Cortisone <=> NAD+ + Cortisol  (endoplasmic Reticulum)
   Genes: Hsd11b2

8. Cytochrome P450 11A1, mitochondrial [Precursor]
   H+ + NADPH + Cholesterol + 2 Oxygen => 2 H2O + NADP+ + Pregnenolone + 4-Methylpentanal  (mitochondrion)
   Genes: Cyp11a1

9. Steryl-Sulfatase
   H2O + 17Alpha-Hydroxypregnenolone Sulfate <=> H+ + Sulfate + 17Alpha-Hydroxypregnenolone  (cytoplasm)
   Genes: Sts

10. RE1134
   Oxygen + NADPH + 17Alpha-Hydroxypregnenolone => H2O + Acetate + NADP+ + 3Beta-Hydroxyandrost-5-En-17-One  (cytoplasm)

11. Dehydroepiandrosterone sulfotransferase, EC 2.8.2.15, 2.8.2.2
   3'-Phosphoadenylyl Sulfate + 3Beta-Hydroxyandrost-5-En-17-One => H+ + Adenosine 3,5-Bismonophosphate + 3Beta-Hydroxyandrost-5-En-17-One 3-Sulfate  (cytoplasm)
   Genes: Sult1e1 or Sult2a5 or Sult1a1

12. Steryl-sulfatase, EC 3.1.6.2
   H2O + 3Beta-Hydroxyandrost-5-En-17-One 3-Sulfate => H+ + Sulfate + 3Beta-Hydroxyandrost-5-En-17-One  (cytoplasm)
   Genes: Sts

13. Steryl-sulfatase, EC 3.1.6.2
   H2O + Cholesterol Sulfate <=> H+ + Sulfate + Cholesterol  (cytoplasm)
   Genes: Sts

14. Steroid sulfotransferase, EC 2.8.2.2
   Cholesterol + 3'-Phosphoadenylyl Sulfate => H+ + Adenosine 3,5-Bismonophosphate + Cholesterol Sulfate  (cytoplasm)
   Genes: Sult2b1 or Sult1a1

15. Steryl-sulfatase, EC 3.1.6.2
   H2O + Pregnenolone Sulfate <=> H+ + Sulfate + Pregnenolone  (cytoplasm)
   Genes: Sts

16. Steroid sulfotransferase, EC 2.8.2.2
   3'-Phosphoadenylyl Sulfate + Pregnenolone => H+ + Adenosine 3,5-Bismonophosphate + Pregnenolone Sulfate  (cytoplasm)
   Genes: Sult2a5 or Sult2b1 or Sult1a1

17. 3 beta-hydroxysteroid dehydrogenase/delta 5-->4-isomerase type I, EC 5.3.3.1
   NAD+ + Pregnenolone => H+ + NADH + Progesterone  (cytoplasm)
   Genes: Hsd3b6 or Hsd3b1 or Hsd3b3 or Hsd3b2

18. Steroid 17Alpha-Monooxygenase
   H+ + Oxygen + NADPH + Progesterone => H2O + NADP+ + 17Alpha-Hydroxyprogesterone  (cytoplasm)
   Genes: Cyp17a1

19. RE1096
   Oxygen + NADPH + 17Alpha-Hydroxyprogesterone => H2O + Acetate + NADP+ + Androst-4-Ene-3,17-Dione  (cytoplasm)

20. 17Beta-Estradiol 17-Dehydrogenase, EC 1.1.1.64
   NADP+ + Testosterone <=> H+ + NADPH + Androst-4-Ene-3,17-Dione  (cytoplasm)
   Genes: Rdh8

21. 3 beta-hydroxysteroid dehydrogenase/delta 5-->4-isomerase type I, EC 5.3.3.1
   NAD+ + 17Alpha-Hydroxypregnenolone => H+ + NADH + 17Alpha-Hydroxyprogesterone  (cytoplasm)
   Genes: Hsd3b6 or Hsd3b1 or Hsd3b3 or Hsd3b2

22. 5alpha-Dihydrotestosterone sulfotransferase
   3'-Phosphoadenylyl Sulfate + 17Beta-Hydroxy-5Alpha-Androstan-3-One => H+ + Adenosine 3,5-Bismonophosphate + 5Alpha-Dihydrotestosterone Sulfate  (cytoplasm)
   Genes: Sult2a5 or Sult1a1

23. Cytochrome P450 17A1, EC 1.14.99.9
   H+ + NADPH + Oxygen + Pregnenolone => H2O + NADP+ + 17Alpha-Hydroxypregnenolone  (endoplasmic Reticulum)
   Genes: Cyp17a1

24. Cytochrome P450 17A1, EC 1.14.99.9
   H+ + NADPH + 0.5 Oxygen + 17Alpha-Hydroxypregnenolone => H2O + NADP+ + 3Beta-Hydroxyandrost-5-En-17-One + Acetaldehyde  (endoplasmic Reticulum)
   Genes: Cyp17a1

25. 3 beta-hydroxysteroid dehydrogenase/delta 5-->4-isomerase type I, EC 5.3.3.1
   NAD+ + 3Beta-Hydroxyandrost-5-En-17-One => H+ + NADH + Androst-4-Ene-3,17-Dione  (endoplasmic Reticulum)
   Genes: Hsd3b2

26. 3-oxo-5-alpha-steroid 4-dehydrogenase, EC 1.3.1.22
   H+ + NADPH + Androst-4-Ene-3,17-Dione => NADP+ + 5Alpha-Androstane-3,17-Dione  (endoplasmic Reticulum)
   Genes: Srd5a1 or Srd5a2

27. 3 alpha-hydroxysteroid dehydrogenase (type 3), EC 1.1.1.50
   H+ + NADPH + 5Alpha-Androstane-3,17-Dione <=> Androsterone + NADP+  (endoplasmic Reticulum)
   Genes: Akr1c6

28. 17-beta-hydroxysteroid dehydrogenase (type 7)
   H+ + Androsterone + NADPH + 1.5 Oxygen => 2 H2O + NADP+ + 16Alpha-Hydroxydehydroepiandrosterone  (endoplasmic Reticulum)
   Genes: Hsd17b7

29. 3 beta-hydroxysteroid dehydrogenase type 1
   H+ + NADH + 16Alpha-Hydroxydehydroepiandrosterone => H2O + 5Alpha-Androstane-3,17-Dione + NAD+  (endoplasmic Reticulum)
   Genes: Hsd3b2

30. 3 alpha-hydroxysteroid dehydrogenase (type 3), EC 1.1.1.50
   H+ + 5Alpha-Androstane-3,17-Dione + NADH <=> Androsterone + NAD+  (endoplasmic Reticulum)
   Genes: Akr1c6

31. 3 beta-hydroxysteroid dehydrogenase type 1
   H+ + NADPH + 16Alpha-Hydroxydehydroepiandrosterone => H2O + NADP+ + 5Alpha-Androstane-3,17-Dione  (endoplasmic Reticulum)
   Genes: Hsd3b2

32. Aromatase
   NADPH + 2 Oxygen + Androst-4-Ene-3,17-Dione => 2 H2O + NADP+ + Formate + Estrone  (endoplasmic Reticulum)
   Genes: Cyp19a1

33. 17Beta-Estradiol 17-Dehydrogenase
   H+ [cytoplasm] + NADPH [endoplasmic Reticulum] + Estrone [endoplasmic Reticulum] => NADP+ [endoplasmic Reticulum] + Estradiol [endoplasmic Reticulum]
   Genes: Hsd17b2 or Hsd17b1 or Hsd17b8 or Hsd17b7 or Hsd17b12 or Hsd17b11

34. Testicular 17-beta-hydroxysteroid dehydrogenase, EC 1.1.1.51, 1.1.1.62
   H+ + NADPH + Estrone => NADP+ + Estradiol  (endoplasmic Reticulum)
   Genes: Hsd17b7

35. 17-beta-hydroxysteroid dehydrogenase, EC 1.1.1.51, 1.1.1.62
   H+ + NADH + Estrone => NAD+ + Estradiol  (endoplasmic Reticulum)
   Genes: Hsd17b2

36. Testicular 17-beta-hydroxysteroid dehydrogenase, EC 1.1.1.64
   H+ + NADPH + Androst-4-Ene-3,17-Dione => NADP+ + Testosterone  (endoplasmic Reticulum)
   Genes: Hsd17b3

37. Aromatase
   NADPH + 2 Oxygen + Testosterone => 2 H2O + NADP+ + Formate + Estradiol  (endoplasmic Reticulum)
   Genes: Cyp19a1

38. 17-beta-hydroxysteroid dehydrogenase, EC 1.1.1.51
   H+ + NADH + Androst-4-Ene-3,17-Dione => NAD+ + Testosterone  (endoplasmic Reticulum)
   Genes: Hsd17b2

39. 3 beta-hydroxysteroid dehydrogenase/delta 5-->4-isomerase type I, EC 5.3.3.1
   NAD+ + 17Alpha-Hydroxypregnenolone => H+ + NADH + 17Alpha-Hydroxyprogesterone  (endoplasmic Reticulum)
   Genes: Hsd3b2

40. Cytochrome P450 17A1, EC 1.14.99.9
   H+ + NADPH + 0.5 Oxygen + 17Alpha-Hydroxyprogesterone => H2O + NADP+ + Androst-4-Ene-3,17-Dione + Acetaldehyde  (endoplasmic Reticulum)
   Genes: Cyp17a1

41. 3 beta-hydroxysteroid dehydrogenase/delta 5-->4-isomerase type I, EC 5.3.3.1
   NAD+ + Pregnenolone => H+ + NADH + Progesterone  (endoplasmic Reticulum)
   Genes: Hsd3b2

42. Cytochrome P450 17A1, EC 1.14.99.9
   H+ + NADPH + Oxygen + Progesterone => H2O + NADP+ + 17Alpha-Hydroxyprogesterone  (endoplasmic Reticulum)
   Genes: Cyp17a1

43. Steryl-sulfatase, EC 3.1.6.2
   H2O + Estrone 3-Sulfate => H+ + Estrone + Sulfate  (endoplasmic Reticulum)
   Genes: Sts

44. UDP-Glucuronosyltransferase 1-10 Precursor, Microsomal
   Uridine-5'-Diphosphate-Glucuronate + Bilirubin <=> Uridine Diphosphate + Mono(Glucosyluronic Acid)Bilirubin  (endoplasmic Reticulum)
   Genes: Ugt1a9 or Ugt1a10

45. Testicular 17-beta-hydroxysteroid dehydrogenase, EC 1.1.1.51, 1.1.1.62
   H+ + NADPH + Estrone <=> NADP+ + Estradiol  (cytoplasm)
   Genes: Hsd17b1 or Hsd17b8

46. Estrogen sulfotransferase, EC 2.8.2.4
   3'-Phosphoadenylyl Sulfate + Estrone => H+ + Estrone 3-Sulfate + Adenosine 3,5-Bismonophosphate  (cytoplasm)
   Genes: Sult1e1 or Sult1a1

47. Steryl-sulfatase, EC 3.1.6.2
   H2O + Estrone 3-Sulfate => H+ + Sulfate + Estrone  (cytoplasm)
   Genes: Sts

Genes: Akr1c6, Hsd17b10, Hadha, Hadh, Cyp11a1, Coq6, Cyp2e1, Cyp4v3, Hsd17b4, Hsd17b2, Hsd17b1, Hsd17b8, Hsd17b7, Hsd17b12, Hsd17b11, Srd5a1, Srd5a2, Hsd11b1, Cyp17a1, Sts, Sult2a5, Sult1a1, Cyp19a1, Hsd3b6, Hsd3b1, Hsd3b3, Hsd3b2, Hsd11b2, Sult2b1, Sult1e1, Hsd17b3, Rdh8, Ugt1a9, Ugt1a10